One subsystem of 2016_01_26_model (marichards/methanococcus), a genome-scale metabolic model of an organism or community that the file does not name: 4 reactions and 1 gene.

1. Ribonucleotide reductase: ATP, EC 1.17.4.2
   trdrd + ATP -> trdox + H2O + dATP  (cytosol)
   Genes: mmp0227
   KEGG R02014

2. Ribonucleotide reductase: UTP, EC 1.17.4.2
   trdrd + UTP -> trdox + H2O + dUTP  (cytosol)
   Genes: mmp0227
   KEGG R02023

3. Ribonucleotide reductase: GTP, EC 1.17.4.2
   trdrd + GTP -> trdox + H2O + dGTP  (cytosol)
   Genes: mmp0227
   KEGG R02020

4. Ribonucleotide reductase: CTP, EC 1.17.4.2
   trdrd + CTP -> trdox + H2O + dCTP  (cytosol)
   Genes: mmp0227
   KEGG R02022

Subsystem: Ribonucleotide Reduction